TCA cycle III (animals) in an organism or community that the file does not name
Subsystem of C_symbiosum (DriesClose/Validation-PaRMMoSaHN), a genome-scale metabolic model of an organism or community that the file does not name. It holds 10 reactions and 4 genes.

- ATP + CoA + Succinate <-> Phosphate + ADP + Succinyl-CoA in the cytosol. Succinate:CoA ligase (ADP-forming) (EC 6.2.1.5), no gene assigned. KEGG R00405; MetaNetX MNXR104635.
- Citrate <-> Isocitrate in the cytosol. citrate hydroxymutase (EC 4.2.1.3, 4.2.1.4), encoded by NOEMGP_00490 or NOEMGP_01900. KEGG R01324; MetaNetX MNXR95384.
- NAD + Isocitrate -> CO2 + NADH + 2-Oxoglutarate in the cytosol. Isocitrate:NAD+ oxidoreductase (decarboxylating) (EC 1.1.1.87, 1.1.1.286), encoded by NOEMGP_08405 or NOEMGP_18765. KEGG R00709; MetaNetX MNXR100782.
- Isocitrate <-> H2O + cis-Aconitate in the cytosol. isocitrate hydro-lyase (cis-aconitate-forming) (EC 4.2.1.3, 4.2.1.4), encoded by NOEMGP_00490 or NOEMGP_01900. KEGG R01900; MetaNetX MNXR95387.
- Citrate <-> H2O + cis-Aconitate in the cytosol. citrate hydro-lyase (cis-aconitate-forming) (EC 4.2.1.3, 4.2.1.4), encoded by NOEMGP_00490 or NOEMGP_01900. KEGG R01325; MetaNetX MNXR95386.
- D-threo-Isocitric acid <-> H2O + cis-Aconitate in the cytosol. isocitrate hydro-lyase (cis-aconitate-forming) (EC 4.2.1.3, 4.2.1.4), encoded by NOEMGP_00490 or NOEMGP_01900.
- D-erythro-Isocitric acid <-> H2O + cis-Aconitate in the cytosol. isocitrate hydro-lyase (cis-aconitate-forming) (EC 4.2.1.3, 4.2.1.4), encoded by NOEMGP_00490 or NOEMGP_01900.
- H+ + ATP + CoA + Itaconate <-> Phosphate + ADP + Itaconyl-CoA in the cytosol. Itaconate:CoA ligase (ADP-forming) (EC 6.2.1.5), no gene assigned. KEGG R02404; MetaNetX MNXR100884.
- Citrate <-> D-threo-Isocitric acid in the cytosol. citrate hydroxymutase (EC 4.2.1.3, 4.2.1.4), encoded by NOEMGP_00490 or NOEMGP_01900.
- Citrate <-> D-erythro-Isocitric acid in the cytosol. citrate hydroxymutase (EC 4.2.1.3, 4.2.1.4), encoded by NOEMGP_00490 or NOEMGP_01900.